One subsystem of Path2Models BMID000000142680, a genome-scale metabolic model of Candidatus Kinetoplastibacterium blastocrithidii TCC012E: 22 reactions and 20 genes.
The model assigns no subsystems; reactions are grouped by the KEGG pathway of their KEGG reaction, so a group may be only a fragment of its pathway. Arrows are two-way because the pipeline did not curate directions.

1. D-fructose-1,6-bisphosphate D-glyceraldehyde-3-phosphate-lyase (glycerone-phosphate-forming), EC 4.1.2.13
   D-fructofuranose 1,6-bisphosphate(4-) <-> D-glyceraldehyde 3-phosphate + glycerone phosphate  (intracellular)
   Genes: BCUE_0355

2. D-glyceraldehyde-3-phosphate:NAD+ oxidoreductase (phosphorylating), EC 1.2.1.12, 1.2.1.13, 1.2.1.59
   H(+) + NADH(2-) + 3-phosphonato-D-glyceroyl phosphate(4-) <-> D-glyceraldehyde 3-phosphate + NAD(+) + phosphate  (intracellular)
   Genes: BCUE_0351

3. D-glyceraldehyde-3-phosphate aldose-ketose-isomerase, EC 5.3.1.1
   glycerone phosphate <-> D-glyceraldehyde 3-phosphate  (intracellular)
   Genes: BCUE_0783

4. D-glyceraldehyde-3-phosphate:NADP+ oxidoreductase (phosphorylating), EC 1.2.1.13, 1.2.1.59
   H(+) + 3-phosphonato-D-glyceroyl phosphate(4-) + NADPH <-> NADP(+) + D-glyceraldehyde 3-phosphate + phosphate  (intracellular)
   Genes: BCUE_0351

5. (S)-Lactate:NAD+ oxidoreductase, EC 1.1.1.27
   H(+) + NADH(2-) + pyruvate <-> (S)-lactate + NAD(+)  (intracellular)
   Genes: BCUE_0093

6. enzyme N6-(dihydrolipoyl)lysine:NAD+ oxidoreductase, EC 1.8.1.4
   H(+) + NADH(2-) + Enzyme N6-(lipoyl)lysine <-> dihydrolipoylprotein + NAD(+)  (intracellular)
   Genes: BCUE_0538 or BCUE_0700 or BCUE_0701 or BCUE_0702 or BCUE_0535 or BCUE_0537

7. acetyl-CoA:enzyme N6-(dihydrolipoyl)lysine S-acetyltransferase, EC 2.3.1.12
   dihydrolipoylprotein + acetyl-CoA(4-) <-> CoA + [Dihydrolipoyllysine-residue acetyltransferase] S-acetyldihydrolipoyllysine  (intracellular)
   Genes: BCUE_0537 or BCUE_0535 or BCUE_0538 or BCUE_0700

8. R03270, EC 1.2.4.1
   H(+) + [Dihydrolipoyllysine-residue acetyltransferase] S-acetyldihydrolipoyllysine + Thiamine diphosphate <-> 2-Hydroxyethyl-ThPP + Enzyme N6-(lipoyl)lysine  (intracellular)
   Genes: BCUE_0535 or BCUE_0537 or BCUE_0538 or BCUE_0700

9. pyruvate:thiamin diphosphate acetaldehydetransferase (decarboxylating), EC 1.2.4.1, 2.2.1.6, 4.1.1.1
   H(+) + H(+) + pyruvate + Thiamine diphosphate <-> CO(2) + 2-Hydroxyethyl-ThPP  (intracellular)
   Genes: BCUE_0535 or BCUE_0789 or BCUE_0790 or BCUE_0537 or BCUE_0538 or BCUE_0700

10. pyruvate:ferredoxin 2-oxidoreductase (CoA-acetylating), EC 1.2.7.-, 1.2.7.1
   H(+) + CO(2) + reduced ferredoxin + acetyl-CoA(4-) <-> CoA + oxidized ferredoxin + pyruvate  (intracellular)
   Genes: BCUE_0535 or BCUE_0537 or BCUE_0538 or BCUE_0700

11. ATP:pyruvate 2-O-phosphotransferase, EC 2.7.1.40
   pyruvate + ATP <-> H(+) + ADP + phosphoenolpyruvate  (intracellular)
   Genes: BCUE_0648 or BCUE_0572

12. 2-phospho-D-glycerate hydro-lyase (phosphoenolpyruvate-forming), EC 4.2.1.11
   H2O + phosphoenolpyruvate <-> 2-phospho-D-glycerate  (intracellular)
   Genes: BCUE_0705

13. 2-Phospho-D-glycerate 2,3-phosphomutase, EC 5.4.2.1, 5.4.2.4
   3-phospho-D-glycerate <-> 2-phospho-D-glycerate  (intracellular)
   Genes: BCUE_0060

14. ATP:oxaloacetate carboxy-lyase (transphosphorylating;phosphoenolpyruvate-forming), EC 4.1.1.49
   CO(2) + ADP + phosphoenolpyruvate <-> ATP + oxaloacetate  (intracellular)
   Genes: BCUE_0296

15. GTP:oxaloacetate carboxy-lyase (adding GTP;phosphoenolpyruvate-forming), EC 4.1.1.32
   H(+) + oxaloacetate + GTP <-> CO(2) + GDP(2-) + phosphoenolpyruvate  (intracellular)
   Genes: BCUE_0296

16. ITP:oxaloacetate carboxy-lyase (adding ITP; phosphoenolpyruvate-forming), EC 4.1.1.32, 4.1.1.49
   H(+) + CO(2) + phosphoenolpyruvate + IDP <-> ITP(3-) + oxaloacetate  (intracellular)
   Genes: BCUE_0296

17. D-Fructose-1,6-bisphosphate 1-phosphohydrolase, EC 3.1.3.11
   H2O + D-fructofuranose 1,6-bisphosphate(4-) <-> beta-D-fructofuranose 6-phosphate(2-) + phosphate  (intracellular)
   Genes: BCUE_0614

18. ATP:D-fructose-6-phosphate 1-phosphotransferase, EC 2.7.1.11
   H(+) + D-fructofuranose 1,6-bisphosphate(4-) + ADP <-> ATP + beta-D-fructofuranose 6-phosphate(2-)  (intracellular)
   Genes: BCUE_0614

19. ADP:D-fructose-6-phosphate 1-phosphotransferase, EC 2.7.1.146
   H(+) + AMP + D-fructofuranose 1,6-bisphosphate(4-) <-> ADP + beta-D-fructofuranose 6-phosphate(2-)  (intracellular)
   Genes: BCUE_0614

20. ATP:3-phospho-D-glycerate 1-phosphotransferase, EC 2.7.2.3
   3-phosphonato-D-glyceroyl phosphate(4-) + ADP <-> 3-phospho-D-glycerate + ATP  (intracellular)
   Genes: BCUE_0352

21. Acetate:CoA ligase (AMP-forming), EC 6.2.1.1
   diphosphate(3-) + AMP + acetyl-CoA(4-) <-> CoA + acetate + ATP  (intracellular)
   Genes: BCUE_0711

22. Acetate:CoA ligase (ADP-forming), EC 6.2.1.13
   CoA + acetate + ATP <-> acetyl-CoA(4-) + ADP + phosphate  (intracellular)
   Genes: BCUE_0711

Subsystem: Glycolysis / Gluconeogenesis